One subsystem of 12918_2017_441_MOESM3_ESM (jcapels/boimmg), a genome-scale metabolic model of an organism or community that the file does not name: 14 reactions and 10 genes.

1. 10-Formyltetrahydrofolate:L-glutamate ligase (ADP-forming), EC 6.3.2.17
   10-Formyltetrahydrofolate + ATP + L-Glutamate => 10-Formyltetrahydrofolyl L-glutamate + ADP + Phosphate  (mitochondrion)
   Genes: evm.model.NODE_5746_length_133249_cov_26.729649.22

2. chorismate:L-glutamine aminotransferase, EC 2.6.1.85
   chorismate + L-Glutamine => 4-Amino-4-deoxychorismate + L-Glutamate  (cytoplasm)
   Genes: (NSV4U010068.m.28849 or evm.model.NODE_4354_length_201559_cov_25.978880.27) and evm.model.NODE_3463_length_5611_cov_45.437534.1

3. 4-amino-4-deoxychorismate pyruvate-lyase, EC 4.1.3.38
   4-Amino-4-deoxychorismate => 4-Aminobenzoate + H+ + Pyruvate  (cytoplasm)
   Genes: evm.model.NODE_372_length_17042_cov_30.369909.3

4. 2-Amino-4-hydroxy-6-hydroxymethyl-7,8-dihydropteridine:4-aminobenzoate 2-amino-4-hydroxydihydropteridine-6-methenyltransferase
   2-Amino-4-hydroxy-6-hydroxymethyl-7,8-dihydropteridine + 4-Aminobenzoate => Dihydropteroate + H2O  (cytoplasm)
   Genes: evm.model.NODE_558_length_13477_cov_34.469391.2

5. 7,8-dihydropteroate:L-glutamate ligase (ADP-forming), EC 6.3.2.12, 6.3.2.17
   ATP + Dihydropteroate + L-Glutamate => ADP + 7,8-Dihydrofolate + H+ + Phosphate  (cytoplasm)
   Genes: evm.model.NODE_5111_length_67305_cov_25.220356.4

6. 2-Amino-4-hydroxy-6-hydroxymethyl-7,8-dihydropteridine-diphosphate:4-aminobenzoate 2-amino-4-hydroxydihydropteridine-6-methenyltransferase, EC 2.5.1.15
   2-Amino-7,8-dihydro-4-hydroxy-6-(diphosphooxymethyl)pteridine + 4-Aminobenzoate => Dihydropteroate + H+ + Diphosphate  (cytoplasm)
   Genes: evm.model.NODE_558_length_13477_cov_34.469391.2

7. 10-Formyltetrahydrofolate:L-glutamate ligase (ADP-forming), EC 6.3.2.17
   10-Formyltetrahydrofolate + ATP + L-Glutamate => 10-Formyltetrahydrofolyl L-glutamate + ADP + Phosphate  (cytoplasm)
   Genes: evm.model.NODE_5111_length_67305_cov_25.220356.4

8. Tetrahydrofolate:L-glutamate gamma-ligase (ADP-forming), EC 6.3.2.17
   ATP + L-Glutamate + 5,6,7,8-Tetrahydrofolate => ADP + Phosphate + Tetrahydrofolyl-[Glu](2)  (cytoplasm)
   Genes: evm.model.NODE_5111_length_67305_cov_25.220356.4

9. gamma-glutamyl hydrolase, EC 3.4.17.11
   H2O + Tetrahydrofolyl-[Glu](2) => L-Glutamate + H+ + 5,6,7,8-Tetrahydrofolate  (cytoplasm)
   Genes: evm.model.NODE_638_length_19197_cov_28.823669.2

10. Dihydrofolate:NAD+ oxidoreductase, EC 1.5.1.3
   Folate + H+ + NADH => 7,8-Dihydrofolate + NAD+  (cytoplasm)
   Genes: evm.model.NODE_9573_length_63558_cov_31.496885.3

11. GTP 7,8-8,9-dihydrolase, EC 3.5.4.16
   GTP + H2O => 2-Amino-4-hydroxy-6-(erythro-1,2,3-trihydroxypropyl)dihydropteridinetriphosphate + Formate + 2 H+  (cytoplasm)
   Genes: evm.model.NODE_7140_length_356400_cov_29.455339.6

12. ATP:2-amino-4-hydroxy-6-hydroxymethyl-7,8-dihydropteridine 6'-pyrophosphotransferase
   2-Amino-4-hydroxy-6-hydroxymethyl-7,8-dihydropteridine + ATP => 2-Amino-7,8-dihydro-4-hydroxy-6-(diphosphooxymethyl)pteridine + AMP  (cytoplasm)
   Genes: evm.model.NODE_7140_length_356400_cov_29.455339.6

13. 5,6,7,8-Tetrahydrofolate:NAD+ oxidoreductase, EC 1.5.1.3
   Folate + 2 H+ + 2 NADH => 2 NAD+ + 5,6,7,8-Tetrahydrofolate  (cytoplasm)
   Genes: evm.model.NODE_9573_length_63558_cov_31.496885.3

14. 5,6,7,8-Tetrahydrofolate:NADP+ oxidoreductase, EC 1.5.1.3
   Folate + 2 H+ + 2 NADPH => 2 NADP+ + 5,6,7,8-Tetrahydrofolate  (cytoplasm)
   Genes: evm.model.NODE_9573_length_63558_cov_31.496885.3

Subsystem: Folate biosynthesis